Cardiolipin Biosynthesis CL(8:0/20:0/a-25:0/a-25:0) (SMP0328486)

Organism: Mus musculus
Category: Metabolite Pathway / Metabolic

Summary
Cardiolipin (CL) is an important component of the inner mitochondrial membrane where it constitutes about 20% of the total lipid composition. It is essential for the optimal function of numerous enzymes that are involved in mitochondrial energy metabolism (Wikipedia). Cardiolipin biosynthesis occurs mainly in the mitochondria, but there also exists an alternative synthesis route for CDP-diacylglycerol that takes place in the endoplasmic reticulum. This second route may supplement this pathway. All membrane-localized enzymes are coloured dark green in the image. First, dihydroxyacetone phosphate (or glycerone phosphate) from glycolysis is used by the cytosolic enzyme glycerol-3-phosphate dehydrogenase [NAD(+)] to synthesize sn-glycerol 3-phosphate. Second, the mitochondrial outer membrane enzyme glycerol-3-phosphate acyltransferase esterifies an acyl-group to the sn-1 position of sn-glycerol 3-phosphate to form 1-acyl-sn-glycerol 3-phosphate (lysophosphatidic acid or LPA). Third, the enzyme 1-acyl-sn-glycerol-3-phosphate acyltransferase converts LPA into phosphatidic acid (PA or 1,2-diacyl-sn-glycerol 3-phosphate) by esterifying an acyl-group to the sn-2 position of the glycerol backbone. PA is then transferred to the inner mitochondrial membrane to continue cardiolipin synthesis. Fourth, magnesium-dependent phosphatidate cytidylyltransferase catalyzes the conversion of PA into CDP-diacylglycerol. Fifth, CDP-diacylglycerol--glycerol-3-phosphate 3-phosphatidyltransferase synthesizes phosphatidylglycerophosphate (PGP). Sixth, phosphatidylglycerophosphatase and protein-tyrosine phosphatase dephosphorylates PGP to form phosphatidylglycerol (PG). Last, cardiolipin synthase catalyzes the synthesis of cardiolipin by transferring a phosphatidyl group from a second CDP-diacylglycerol to PG. It requires a divalent metal cation cofactor.

Proteins
Glycerol-3-phosphate dehydrogenase [NAD(+)], cytoplasmic (Gpd1, P13707); Glycerol-3-phosphate dehydrogenase [NAD(+)], cytoplasmic (Gpd1, Q5DTS5); 1-Acyl-sn-glycerol-3-phosphate acyltransferase epsilon (Agpat5, Q9D1E8); 1-acyl-sn-glycerol-3-phosphate acyltransferase epsilon (Agpat5, Q8CGN6); Phosphatidate cytidylyltransferase 2 (Cds2, Q99L43); Phosphatidate cytidylyltransferase 2 (Cds2, Q6NSU1); CDP-diacylglycerol--glycerol-3-phosphate 3-phosphatidyltransferase, mitochondrial (Pgs1, Q8BHF7); CDP-diacylglycerol--glycerol-3-phosphate 3-phosphatidyltransferase, mitochondrial (Pgs1, Q8R4R7); Phosphatidylglycerophosphatase and protein-tyrosine phosphatase 1 (Ptpmt1, Q66GT5); Phosphatidylglycerophosphatase and protein-tyrosine phosphatase 1 (Ptpmt1, Q9D622); Glycerol-3-phosphate acyltransferase; Cardiolipin synthase

Genes in the diagram
Gpam, Crls1

Metabolites
CDP-DG(a-25:0/a-25:0); Coenzyme A; Cytidine monophosphate; Cytidine triphosphate; Dihydroxyacetone phosphate; Eicosanoyl-CoA; Glycerol 3-phosphate; Hydrogen Ion; LysoPA(8:0/0:0); NAD; NADH; Octanoyl-CoA; PA(8:0/20:0); PG(16:0/16:0); Phosphate; Pyrophosphate; Water

Reactions among these elements
1. Dihydroxyacetone phosphate + NADH => Glycerol 3-phosphate + NAD; enzyme: Glycerol-3-phosphate dehydrogenase [NAD(+)], cytoplasmic (Gpd1)
2. Octanoyl-CoA + Glycerol 3-phosphate => Coenzyme A + LysoPA(8:0/0:0); enzyme: Glycerol-3-phosphate acyltransferase (Gpam)

References
PMID 3027100, PMID 3755721, PMID 3015943, PMID 1721057, PMID 16682971, PMID 16141072